Achromobacter xylosoxidans GCA_027529565.1 (cristalzucsd/Achromobacter_xylosoxidans): Threonine and Lysine Metabolism
Organism: Achromobacter xylosoxidans
19 reactions and 23 genes.
The model file names no subsystems; reactions are grouped by the subsystem or pathway that their identifiers have in BiGG, VMH, KEGG or MetaCyc, so a group may be only a fragment of its pathway.

1. Succinyl-diaminopimelate desuccinylase, EC 3.5.1.18
   N-Succinyl-LL-2,6-diaminoheptanedioate + H2O → LL-2,6-Diaminoheptanedioate + Succinate  (cytoplasm)
   Genes: G_MCZ8390821__46__1
   Rhea 22611, 22608; KEGG R02734; MetaNetX MNXR104300

2. Diaminopimelate epimerase, EC 5.1.1.7
   LL-2,6-Diaminoheptanedioate ⇌ Meso-2,6-Diaminoheptanedioate  (cytoplasm)
   Genes: G_MCZ8390978__46__1
   Rhea 15396, 15395; KEGG R02735; MetaNetX MNXR97143

3. Diaminopimelate decarboxylase, EC 4.1.1.20
   H+ + Meso-2,6-Diaminoheptanedioate → L-Lysine + CO2  (cytoplasm)
   Genes: G_MCZ8390744__46__1 or G_MCZ8391076__46__1
   Rhea 15101, 15104; KEGG R00451; MetaNetX MNXR97141

4. Lysine decarboxylase, EC 4.1.1.18
   H+ + L-Lysine → 1,5-Diaminopentane + CO2  (cytoplasm)
   Genes: G_MCZ8392378__46__1
   Rhea 22353, 22354; KEGG R00462; MetaNetX MNXR101256

5. Lysine 2,3-aminomutase, EC 5.4.3.2
   L-Lysine ⇌ (3S)-3,6-Diaminohexanoate  (cytoplasm)
   Genes: G_MCZ8389743__46__1
   Rhea 19177, 19180; KEGG R00461; MetaNetX MNXR101254

6. Aspartate kinase, EC 2.7.2.4
   L-Aspartate + ATP ⇌ ADP + 4-Phospho-L-aspartate  (cytoplasm)
   Genes: G_MCZ8394208__46__1
   Rhea 23779, 23777; KEGG R00480; MetaNetX MNXR96085

7. Aspartate-semialdehyde dehydrogenase, EC 1.2.1.11
   L-Aspartate 4-semialdehyde + Phosphate + NADP+ ⇌ H+ + NADPH + 4-Phospho-L-aspartate  (cytoplasm)
   Genes: G_MCZ8393439__46__1
   Rhea 24285, 24284; KEGG R02291; MetaNetX MNXR96039

8. Homoserine dehydrogenase (NADPH), EC 1.1.1.3
   L-Homoserine + NADP+ ⇌ H+ + L-Aspartate 4-semialdehyde + NADPH  (cytoplasm)
   Genes: G_MCZ8391204__46__1 or G_MCZ8393934__46__1
   Rhea 15761, 15764; KEGG R01775; MetaNetX MNXR100734

9. Dihydrodipicolinate synthase
   L-Aspartate 4-semialdehyde + Pyruvate → H+ + 2 H2O + 2,3-Dihydrodipicolinate  (cytoplasm)
   Genes: G_MCZ8392177__46__1
   Rhea 14846, 14848; MetaNetX MNXR125801

10. Dihydrodipicolinate reductase (NADPH), EC 1.3.1.26
   H+ + NADPH + 2,3-Dihydrodipicolinate → NADP+ + 2,3,4,5-Tetrahydrodipicolinate  (cytoplasm)
   Genes: G_MCZ8388941__46__1
   MetaNetX MNXR134418

11. Tetrahydrodipicolinate succinylase, EC 2.3.1.117
   H2O + 2,3,4,5-Tetrahydrodipicolinate + Succinyl-CoA → N-Succinyl-2-L-amino-6-oxoheptanedioate + CoA  (cytoplasm)
   Genes: G_MCZ8389245__46__1 or G_MCZ8390822__46__1
   Rhea 17325, 17327; KEGG R04365; MetaNetX MNXR104806

12. Succinyldiaminopimelate transaminase, EC 2.6.1.17
   2-Oxoglutarate + N-Succinyl-LL-2,6-diaminoheptanedioate ⇌ L-Glutamate + N-Succinyl-2-L-amino-6-oxoheptanedioate  (cytoplasm)
   Genes: G_MCZ8390823__46__1
   Rhea 11960, 11961; KEGG R04475; MetaNetX MNXR104301

13. L-allo-Threonine Aldolase
   L-Allo-threonine → Glycine + Acetaldehyde  (cytoplasm)
   Genes: G_MCZ8392454__46__1 or G_MCZ8390706__46__1

14. Homoserine kinase, EC 2.7.1.39
   L-Homoserine + ATP → H+ + ADP + O-Phospho-L-homoserine  (cytoplasm)
   Genes: G_MCZ8392312__46__1
   Rhea 13985, 13987; KEGG R01771; MetaNetX MNXR100737

15. Threonine synthase, EC 4.2.3.1
   H2O + O-Phospho-L-homoserine → L-Threonine + Phosphate  (cytoplasm)
   Genes: G_MCZ8391203__46__1
   Rhea 10842, 10841; KEGG R01466; MetaNetX MNXR104846

16. Threonine aldolase, EC 4.1.2.5, 4.1.2.48
   L-Threonine → Glycine + Acetaldehyde  (cytoplasm)
   Genes: G_MCZ8392949__46__1 or G_MCZ8389249__46__1 or G_MCZ8390706__46__1
   Rhea 19625, 19626; KEGG R00751; MetaNetX MNXR104833

17. L-allo-threonine dehydrogenase, EC 1.1.1.381
   NADP+ + L-Allo-threonine ⇌ H+ + L-2-Amino-3-oxobutanoate + NADPH  (cytoplasm)
   Genes: G_MCZ8389247__46__1
   Rhea 30057, 30058; KEGG R10851; MetaNetX MNXR96121

18. L-2-amino-3-oxobutanoate decarboxylation (spontaneous), EC 1.1.1.381
   H+ + L-2-Amino-3-oxobutanoate → Aminoacetone + CO2  (cytoplasm)
   Genes: none (spontaneous)
   Rhea 25654, 25655; KEGG R03758; MetaNetX MNXR95851

19. Aminopropanol dehydrogenase reversible, EC 2.3.1.37, 1.1.1.75
   H+ + Aminoacetone + NADH ⇌ NAD+ + 1-Aminopropan-2-ol  (cytoplasm)
   Genes: G_MCZ8390094__46__1
   Rhea 16520, 16519; KEGG R03759; MetaNetX MNXR95894

Genes: G_MCZ8390821__46__1, G_MCZ8390978__46__1, G_MCZ8391203__46__1, G_MCZ8392177__46__1, G_MCZ8394208__46__1, G_MCZ8393439__46__1, G_MCZ8390744__46__1, G_MCZ8391076__46__1, G_MCZ8391204__46__1, G_MCZ8393934__46__1, G_MCZ8392378__46__1, G_MCZ8389245__46__1, G_MCZ8390822__46__1, G_MCZ8392454__46__1, G_MCZ8390706__46__1, G_MCZ8392949__46__1, G_MCZ8389249__46__1, G_MCZ8388941__46__1, G_MCZ8390094__46__1, G_MCZ8392312__46__1, G_MCZ8390823__46__1, G_MCZ8389247__46__1, G_MCZ8389743__46__1